SRR9205626.asm1 (Gibbons-Lab/2021_microbiome_course_data): Membrane Lipid Metabolism
Organism: an organism or community that the file does not name
29 reactions and 14 genes.
The model file names no subsystems; reactions are grouped by the subsystem or pathway that their identifiers have in BiGG, VMH, KEGG or MetaCyc, so a group may be only a fragment of its pathway.

reaction | equation | compartment | EC | gene rule | PMID
Acetyl-CoA C-acetyltransferase | 2 Acetyl-CoA ⇌ Acetoacetyl-CoA + Coenzyme A | cytosol | 2.3.1.9 | - | -
Acetyl-CoA carboxylase | Acetyl-CoA + ATP + Bicarbonate → ADP + H+ + Malonyl CoA + Phosphate | cytosol | 6.4.1.2 | k141_40_104 or k141_40_105 or k141_51_319 or k141_95_8 or (k141_104_22 and k141_40_104) or (k141_104_22 and k141_95_8) or (k141_104_42 and k141_95_8) or (k141_40_103 and k141_95_8) or (k141_95_6 and k141_95_8) or (k141_104_42 and k141_95_6 and k141_95_8) | -
Malonyl-CoA-ACP transacylase | Acyl carrier protein + Malonyl CoA ⇌ Coenzyme A + Malonyl-[acyl-carrier protein] | cytosol | 2.3.1.-, 2.3.1.0, 2.3.1.39, 2.3.1.85, 2.3.1.86 | k141_106_150 or (k141_106_150 and k141_79_121) | -
Acyl-CoA dehydrogenase (hexanoyl-CoA) | Flavin adenine dinucleotide oxidized + Hexanoyl-CoA (n-C6:0CoA) ⇌ Flavin adenine dinucleotide reduced + Trans-Hex-2-enoyl-CoA | cytosol | 1.3.99.3 | k141_94_50 | -
3-hydroxyacyl-CoA dehydratase (3-hydroxyhexanoyl-CoA) | (S)-3-Hydroxyhexanoyl-CoA ⇌ H2O + Trans-Hex-2-enoyl-CoA | cytosol | 4.2.1.17, 4.2.1.74 | k141_63_39 | -
Acyl-CoA dehydrogenase (octanoyl-CoA) | Flavin adenine dinucleotide oxidized + Octanoyl-CoA (n-C8:0CoA) ⇌ Flavin adenine dinucleotide reduced + Trans-Oct-2-enoyl-CoA | cytosol | 1.3.3.6, 1.3.8.7, 1.3.8.8, 1.3.99.-, 1.3.99.3 | k141_94_50 | -
3-hydroxyacyl-CoA dehydratase (3-hydroxyoctanoyl-CoA) | (S)-3-Hydroxyoctanoyl-CoA ⇌ H2O + Trans-Oct-2-enoyl-CoA | cytosol | 4.2.1.17, 4.2.1.74 | k141_63_39 | -
Acyl-CoA dehydrogenase (decanoyl-CoA) | Decanoyl-CoA (n-C10:0CoA) + Flavin adenine dinucleotide oxidized ⇌ Trans-Dec-2-enoyl-CoA + Flavin adenine dinucleotide reduced | cytosol | 1.3.99.3 | k141_94_50 | -
3-hydroxyacyl-CoA dehydratase (3-hydroxydecanoyl-CoA) | (S)-3-Hydroxydecanoyl-CoA ⇌ Trans-Dec-2-enoyl-CoA + H2O | cytosol | 4.2.1.17, 4.2.1.74 | k141_63_39 | -
Acyl-CoA dehydrogenase (dodecanoyl-CoA) | Dodecanoyl-CoA (n-C12:0CoA) + Flavin adenine dinucleotide oxidized ⇌ Trans-Dodec-2-enoyl-CoA + Flavin adenine dinucleotide reduced | cytosol | 1.3.3.6, 1.3.8.7, 1.3.8.8, 1.3.99.-, 1.3.99.3 | k141_94_50 | -
3-hydroxyacyl-CoA dehydratase (3-hydroxydodecanoyl-CoA) | (S)-3-Hydroxydodecanoyl-CoA ⇌ Trans-Dodec-2-enoyl-CoA + H2O | cytosol | 4.2.1.17, 4.2.1.74 | k141_63_39 | -
Acyl-CoA dehydrogenase (tetradecanoyl-CoA) | Flavin adenine dinucleotide oxidized + Tetradecanoyl-CoA (n-C14:0CoA) ⇌ Flavin adenine dinucleotide reduced + Trans-Tetradec-2-enoyl-CoA | cytosol | 1.3.3.6, 1.3.8.7, 1.3.8.8, 1.3.8.9, 1.3.99.-, 1.3.99.3 | k141_94_50 | -
3-cis-2-trans-enoyl-CoA isomerase | Tetradecenoyl-CoA (n-C14:1CoA) ⇌ Trans-Tetradec-2-enoyl-CoA | cytosol | 5.3.3.8 | k141_63_39 | -
3-hydroxyacyl-CoA dehydratase (3-hydroxytetradecanoyl-CoA) | (S)-3-Hydroxytetradecanoyl-CoA ⇌ H2O + Trans-Tetradec-2-enoyl-CoA | cytosol | 4.2.1.17, 4.2.1.74 | k141_63_39 | -
Acyl-CoA dehydrogenase (hexadecanoyl-CoA) | Flavin adenine dinucleotide oxidized + Palmitoyl-CoA (n-C16:0CoA) ⇌ Flavin adenine dinucleotide reduced + Trans-Hexadec-2-enoyl-CoA | cytosol | 1.3.3.6, 1.3.8.7, 1.3.8.8, 1.3.8.9, 1.3.99.-, 1.3.99.3 | k141_94_50 | -
3-cis-2-trans-enoyl-CoA isomerase | Hexadecenoyl-CoA (n-C16:1CoA) ⇌ Trans-Hexadec-2-enoyl-CoA | cytosol | 5.3.3.8 | k141_63_39 | -
3-hydroxyacyl-CoA dehydratase (3-hydroxyhexadecanoyl-CoA) | (S)-3-Hydroxyhexadecanoyl-CoA ⇌ H2O + Trans-Hexadec-2-enoyl-CoA | cytosol | 4.2.1.17, 4.2.1.74 | k141_63_39 | -
Acyl-CoA dehydrogenase (octadecanoyl-CoA) | Flavin adenine dinucleotide oxidized + Stearoyl-CoA (n-C18:0CoA) ⇌ Flavin adenine dinucleotide reduced + Trans-Octadec-2-enoyl-CoA | cytosol | - | k141_94_50 | -
3-cis-2-trans-enoyl-CoA isomerase | Octadecenoyl-CoA (n-C18:1CoA) ⇌ Trans-Octadec-2-enoyl-CoA | cytosol | 5.3.3.8 | k141_63_39 | -
3-hydroxyacyl-CoA dehydratase (3-hydroxyoctadecanoyl-CoA) | (S)-3-Hydroxyoctadecanoyl-CoA ⇌ H2O + Trans-Octadec-2-enoyl-CoA | cytosol | 4.2.1.134, 4.2.1.17 | k141_63_39 | -
3-hydroxyacyl-CoA dehydratase (3-hydroxybutanoyl-CoA) | (S)-3-Hydroxybutanoyl-CoA ⇌ Crotonoyl-CoA + H2O | cytosol | 4.2.1.150, 4.2.1.17, 4.2.1.55 | k141_63_39 | -
Acyl-CoA dehydrogenase (butanoyl-CoA) | Crotonoyl-CoA + Flavin adenine dinucleotide reduced → Butanoyl-CoA + Flavin adenine dinucleotide oxidized | cytosol | - | k141_94_48 or k141_94_49 or k141_94_50 | -
Acetyl-CoA C-acyltransferase (butanoyl-CoA) (r) | Acetyl-CoA + Butanoyl-CoA ⇌ 3-Oxohexanoyl-CoA + Coenzyme A | cytosol | 2.3.1.16, 2.3.1.9 | - | -
Acyl-CoA dehydrogenase (butanoyl-CoA) | Butanoyl-CoA + Flavin adenine dinucleotide oxidized → Crotonoyl-CoA + Flavin adenine dinucleotide reduced | cytosol | 1.3.3.6, 1.3.8.1, 1.3.8.7, 1.3.99.-, 1.3.99.3 | k141_94_50 | -
Acetyl-CoA C-acyltransferase (3-oxovaleryl-CoA) | Acetyl-CoA + Propanoyl-CoA ⇌ 3-Ocopentanoyl-CoA + Coenzyme A | cytosol | - | - | -
3-hydroxyacyl-CoA dehydrogenase (3-hydroxyacyl-CoA dehydrogenase (3-oxovaleryl-CoA)) | 3-Ocopentanoyl-CoA + H+ + Nicotinamide adenine dinucleotide - reduced ⇌ 3-Hydroxypentoyl-CoA + Nicotinamide adenine dinucleotide | cytosol | - | - | -
3-hydroxyacyl-CoA dehydratase (3-hydroxypentanoyl-CoA) | 3-Hydroxypentoyl-CoA ⇌ H2O + Pent-2-enoyl-CoA | cytosol | - | k141_63_39 | -
3-hydroxyacyl-CoA dehydrogenase (3-oxooctadecanoyl-CoA), peroxisomal | 3-Oxooctadecanoyl-CoA + H+ + Nicotinamide adenine dinucleotide - reduced ⇌ (S)-3-Hydroxyoctadecanoyl-CoA + Nicotinamide adenine dinucleotide | cytosol | 1.1.1.35 | - | -
3-hydroxyacyl-CoA dehydrogenase (3-oxooctadecanoyl-CoA) | (S)-3-Hydroxyoctadecanoyl-CoA + Nicotinamide adenine dinucleotide → 3-Oxooctadecanoyl-CoA + H+ + Nicotinamide adenine dinucleotide - reduced | cytosol | 1.1.1.35 | k141_63_39 | -